A KEGG organism pathway
Organism: Alcanivorax borkumensis (Prokaryotes > Bacteria > other Gammaproteobacteria > Alcanivorax) (part 2 of 7)
The steps and any description are KEGG's general ones. This genome's genes are matched to them by orthology.

Reaction sequence 6:
* Alternative to steps 2-3: (S)-2-Acetolactate => (R)-2,3-Dihydroxy-3-methylbutanoate. (R)-2,3-Dihydroxy-3-methylbutanoate + NADP+ <=> (S)-2-Acetolactate + NADPH + H+ (R04439, EC 1.1.1.86). Catalysed by ketol-acid reductoisomerase: ilvC.
4. (R)-2,3-Dihydroxy-3-methylbutanoate <=> 3-Methyl-2-oxobutanoic acid. (R)-2,3-Dihydroxy-3-methylbutanoate <=> 3-Methyl-2-oxobutanoic acid + H2O (R04441, EC 4.2.1.9). Catalysed by dihydroxy-acid dehydratase: ilvD-1 (ABO_0180), ilvD2 (ABO_2312).
5. 3-Methyl-2-oxobutanoic acid <=> L-Valine. L-Valine + 2-Oxoglutarate <=> 3-Methyl-2-oxobutanoic acid + L-Glutamate (R01214, EC 2.6.1.42). Catalysed by branched-chain amino acid aminotransferase: ilvE (ABO_2301).
6. New starting compound: 2-Oxobutanoate <=> (S)-2-Aceto-2-hydroxybutanoate. Pyruvate + 2-Oxobutanoate <=> (S)-2-Aceto-2-hydroxybutanoate + CO2 (R08648, EC 2.2.1.6). Catalysed by acetolactate synthase I/II/III large subunit: ilvB-1, ilvB-2; acetolactate synthase I/III small subunit: ilvN.
7. (S)-2-Aceto-2-hydroxybutanoate <=> (R)-3-Hydroxy-3-methyl-2-oxopentanoate (R05069, EC 1.1.1.86). Catalysed by ketol-acid reductoisomerase: ilvC.
8. (R)-3-Hydroxy-3-methyl-2-oxopentanoate => (R)-2,3-Dihydroxy-3-methylpentanoate. (R)-2,3-Dihydroxy-3-methylpentanoate + NADP+ <=> (R)-3-Hydroxy-3-methyl-2-oxopentanoate + NADPH + H+ (R05068, EC 1.1.1.86). Catalysed by ketol-acid reductoisomerase: ilvC.
9. (R)-2,3-Dihydroxy-3-methylpentanoate <=> (S)-3-Methyl-2-oxopentanoic acid. (R)-2,3-Dihydroxy-3-methylpentanoate <=> (S)-3-Methyl-2-oxopentanoic acid + H2O (R05070, EC 4.2.1.9). Catalysed by dihydroxy-acid dehydratase: ilvD-1, ilvD2.
10. (S)-3-Methyl-2-oxopentanoic acid <=> L-Isoleucine. L-Isoleucine + 2-Oxoglutarate <=> (S)-3-Methyl-2-oxopentanoic acid + L-Glutamate (R02199, EC 2.6.1.42). Catalysed by branched-chain amino acid aminotransferase: ilvE.

Reaction sequence 7:
1. L-Glutamate <=> L-Glutamyl-tRNA(Glu). tRNA(Glu) + L-Glutamate + ATP <=> L-Glutamyl-tRNA(Glu) + Diphosphate + AMP (R05578, EC 6.1.1.17). Catalysed by glutamyl-tRNA synthetase: gltX (ABO_1509).
2. L-Glutamyl-tRNA(Glu) <=> (S)-4-Amino-5-oxopentanoate. L-Glutamyl-tRNA(Glu) + NADPH + H+ <=> (S)-4-Amino-5-oxopentanoate + tRNA(Glu) + NADP+ (R04109, EC 1.2.1.70). Catalysed by glutamyl-tRNA reductase: hemA (ABO_0522).
3. (S)-4-Amino-5-oxopentanoate <=> 5-Aminolevulinate. 5-Aminolevulinate <=> (S)-4-Amino-5-oxopentanoate (R02272, EC 5.4.3.8). Catalysed by glutamate-1-semialdehyde 2,1-aminomutase: hemL (ABO_0354).
4. 5-Aminolevulinate <=> Porphobilinogen. 2 5-Aminolevulinate <=> Porphobilinogen + 2 H2O (R00036, EC 4.2.1.24). Catalysed by porphobilinogen synthase: hemB (ABO_2459).
5. Porphobilinogen <=> Hydroxymethylbilane. 4 Porphobilinogen + H2O <=> Hydroxymethylbilane + 4 Ammonia (R00084, EC 2.5.1.61). Catalysed by hydroxymethylbilane synthase: hemC (ABO_2322).
6. Hydroxymethylbilane <=> Uroporphyrinogen III. Hydroxymethylbilane <=> Uroporphyrinogen III + H2O (R03165, EC 4.2.1.75). Catalysed by uroporphyrinogen-III synthase: hemD (ABO_2321).
7. Uroporphyrinogen III <=> Coproporphyrinogen III. Uroporphyrinogen III <=> Coproporphyrinogen III + 4 CO2 (R03197, EC 4.1.1.37). Catalysed by uroporphyrinogen decarboxylase: hemE (ABO_2227).
8. Coproporphyrinogen III <=> Protoporphyrinogen IX. Coproporphyrinogen III + Oxygen <=> Protoporphyrinogen IX + 2 CO2 + 2 H2O (R03220, EC 1.3.3.3). Catalysed by coproporphyrinogen III oxidase: ABO_0135. Alternatively: Coproporphyrinogen III + 2 S-Adenosyl-L-methionine <=> Protoporphyrinogen IX + 2 CO2 + 2 L-Methionine + 2 5'-Deoxyadenosine (R06895, EC 1.3.98.3). Catalysed by oxygen-independent coproporphyrinogen III oxidase: hemF (ABO_1342).
9. Protoporphyrinogen IX <=> Protoporphyrin. Protoporphyrinogen IX + 3 Acceptor <=> Protoporphyrin + 3 Reduced acceptor (R12605, EC 1.3.99.-). Catalysed by protoporphyrinogen IX oxidase: ABO_0357.
10. Protoporphyrin <=> Heme. Protoporphyrin + Fe2+ <=> Heme + 2 H+ (R00310, EC 4.98.1.1). Catalysed by protoporphyrin/coproporphyrin ferrochelatase: hemH (ABO_0294).

Reaction sequence 8:
1. L-Aspartate <=> 4-Phospho-L-aspartate. ATP + L-Aspartate <=> ADP + 4-Phospho-L-aspartate (R00480, EC 2.7.2.4). Catalysed by aspartate kinase: lysC (ABO_1797).
2. 4-Phospho-L-aspartate <=> L-Aspartate 4-semialdehyde. L-Aspartate 4-semialdehyde + Orthophosphate + NADP+ <=> 4-Phospho-L-aspartate + NADPH + H+ (R02291, EC 1.2.1.11). Catalysed by aspartate-semialdehyde dehydrogenase: asd-1 (ABO_1465), asd-2 (ABO_1466).
3. L-Aspartate 4-semialdehyde <=> (2S,4S)-4-Hydroxy-2,3,4,5-tetrahydrodipicolinate. L-Aspartate 4-semialdehyde + Pyruvate <=> (2S,4S)-4-Hydroxy-2,3,4,5-tetrahydrodipicolinate + H2O (R10147, EC 4.3.3.7). Catalysed by 4-hydroxy-tetrahydrodipicolinate synthase: dapA (ABO_0776).
4. (2S,4S)-4-Hydroxy-2,3,4,5-tetrahydrodipicolinate <=> 2,3,4,5-Tetrahydrodipicolinate. 2,3,4,5-Tetrahydrodipicolinate + NAD+ + H2O <=> (2S,4S)-4-Hydroxy-2,3,4,5-tetrahydrodipicolinate + NADH + H+ (R04198, EC 1.17.1.8). Catalysed by 4-hydroxy-tetrahydrodipicolinate reductase: dapB (ABO_0316). Alternatively: 2,3,4,5-Tetrahydrodipicolinate + NADP+ + H2O <=> (2S,4S)-4-Hydroxy-2,3,4,5-tetrahydrodipicolinate + NADPH + H+ (R04199, EC 1.17.1.8). Catalysed by 4-hydroxy-tetrahydrodipicolinate reductase: dapB.
5. 2,3,4,5-Tetrahydrodipicolinate <=> N-Succinyl-2-L-amino-6-oxoheptanedioate. Succinyl-CoA + 2,3,4,5-Tetrahydrodipicolinate + H2O <=> CoA + N-Succinyl-2-L-amino-6-oxoheptanedioate (R04365, EC 2.3.1.117). Catalysed by 2,3,4,5-tetrahydropyridine-2,6-dicarboxylate N-succinyltransferase: dapD (ABO_1138).
6. N-Succinyl-2-L-amino-6-oxoheptanedioate <=> N-Succinyl-LL-2,6-diaminoheptanedioate. N-Succinyl-LL-2,6-diaminoheptanedioate + 2-Oxoglutarate <=> N-Succinyl-2-L-amino-6-oxoheptanedioate + L-Glutamate (R04475, EC 2.6.1.17). Catalysed by acetylornithine/N-succinyldiaminopimelate aminotransferase: argD (ABO_0719); N-succinyldiaminopimelate aminotransferase: ABO_1140.
7. N-Succinyl-LL-2,6-diaminoheptanedioate <=> LL-2,6-Diaminoheptanedioate. N-Succinyl-LL-2,6-diaminoheptanedioate + H2O <=> Succinate + LL-2,6-Diaminoheptanedioate (R02734, EC 3.5.1.18). Catalysed by succinyl-diaminopimelate desuccinylase: dapE (ABO_1137).
8. LL-2,6-Diaminoheptanedioate <=> meso-2,6-Diaminoheptanedioate (R02735, EC 5.1.1.7). Catalysed by diaminopimelate epimerase: dapF (ABO_2332).
9. meso-2,6-Diaminoheptanedioate <=> L-Lysine. meso-2,6-Diaminoheptanedioate <=> L-Lysine + CO2 (R00451, EC 4.1.1.20). Catalysed by diaminopimelate decarboxylase: lysA (ABO_2328).

Reaction sequence 9:
1. Cob(II)yrinate a,c diamide <=> Adenosyl cobyrinate a,c diamide. 2 ATP + 2 Cob(II)yrinate a,c diamide + [Reduced NADPH---hemoprotein reductase] <=> 2 Triphosphate + 2 Adenosyl cobyrinate a,c diamide + [Oxidized NADPH---hemoprotein reductase] (R12184, EC 2.5.1.17). Catalysed by cob(I)alamin adenosyltransferase: ABO_0627; cob(I)alamin adenosyltransferase: cobO (ABO_2366).
2. Adenosyl cobyrinate a,c diamide <=> Adenosyl cobyrinate hexaamide. Adenosyl cobyrinate a,c diamide + 4 L-Glutamine + 4 ATP + 4 H2O <=> Adenosyl cobyrinate hexaamide + 4 L-Glutamate + 4 Orthophosphate + 4 ADP (R05225, EC 6.3.5.10). Catalysed by adenosylcobyric acid synthase: cobQ (ABO_2365).
3. Adenosyl cobyrinate hexaamide <=> Adenosyl cobinamide. ATP + Adenosyl cobyrinate hexaamide + (R)-1-Aminopropan-2-ol <=> ADP + Orthophosphate + Adenosyl cobinamide (R07302, EC 6.3.1.10). Catalysed by cobalamin biosynthesis protein CobC: cobC (ABO_2376); adenosylcobinamide-phosphate synthase: cobD (ABO_2377).
4. Adenosyl cobinamide <=> Adenosyl cobinamide phosphate. Adenosyl cobinamide + ATP <=> Adenosyl cobinamide phosphate + ADP (R05221, EC 2.7.1.156). Catalysed by adenosylcobinamide kinase / adenosylcobinamide-phosphate guanylyltransferase: cobU (ABO_2380). Alternatively: Adenosyl cobinamide + GTP <=> Adenosyl cobinamide phosphate + GDP (R06558, EC 2.7.1.156). Catalysed by adenosylcobinamide kinase / adenosylcobinamide-phosphate guanylyltransferase: cobU.
* Alternative to steps 3-4: Adenosyl cobyrinate hexaamide <=> Adenosyl cobinamide phosphate. Adenosyl cobyrinate hexaamide + D-1-Aminopropan-2-ol O-phosphate + ATP <=> Adenosyl cobinamide phosphate + ADP + Orthophosphate (R06529, EC 6.3.1.10). Catalysed by cobalamin biosynthesis protein CobC: cobC; adenosylcobinamide-phosphate synthase: cobD.
5. Adenosyl cobinamide phosphate <=> Adenosine-GDP-cobinamide. Adenosyl cobinamide phosphate + GTP <=> Adenosine-GDP-cobinamide + Diphosphate (R05222, EC 2.7.7.62). Catalysed by adenosylcobinamide kinase / adenosylcobinamide-phosphate guanylyltransferase: cobU.
6. New starting compound: Dimethylbenzimidazole <=> N1-(5-Phospho-alpha-D-ribosyl)-5,6-dimethylbenzimidazole. Nicotinate D-ribonucleotide + Dimethylbenzimidazole <=> Nicotinate + N1-(5-Phospho-alpha-D-ribosyl)-5,6-dimethylbenzimidazole + H+ (R04148, EC 2.4.2.21). Catalysed by nicotinate-nucleotide--dimethylbenzimidazole phosphoribosyltransferase: cobT (ABO_2378).
7. N1-(5-Phospho-alpha-D-ribosyl)-5,6-dimethylbenzimidazole <=> alpha-Ribazole. N1-(5-Phospho-alpha-D-ribosyl)-5,6-dimethylbenzimidazole + H2O <=> alpha-Ribazole + Orthophosphate (R04594, EC 3.1.3.73). Catalysed by alpha-ribazole phosphatase: ABO_2379.
8. Adenosine-GDP-cobinamide + alpha-Ribazole <=> Cobamide coenzyme. Cobamide coenzyme + GMP <=> Adenosine-GDP-cobinamide + alpha-Ribazole (R05223, EC 2.7.8.26). Catalysed by adenosylcobinamide-GDP ribazoletransferase: cobS (ABO_0147).

Reaction sequence 10:
1. Malonyl-[acyl-carrier protein] <=> Malonyl-[acp] methyl ester. S-Adenosyl-L-methionine + Malonyl-[acyl-carrier protein] <=> S-Adenosyl-L-homocysteine + Malonyl-[acp] methyl ester (R09543, EC 2.1.1.197). Catalysed by malonyl-CoA O-methyltransferase: bioC (ABO_2217).
2. Malonyl-[acp] methyl ester <=> 3-Ketoglutaryl-[acp] methyl ester. Malonyl-[acp] methyl ester + Malonyl-[acyl-carrier protein] <=> 3-Ketoglutaryl-[acp] methyl ester + CO2 + Acyl-carrier protein (R10115, EC 2.3.1.179, 2.3.1.41). Catalysed by 3-oxoacyl-[acyl-carrier-protein] synthase I: fabB; 3-oxoacyl-[acyl-carrier-protein] synthase II: fabF.
3. 3-Ketoglutaryl-[acp] methyl ester <=> 3-Hydroxyglutaryl-[acp] methyl ester. 3-Ketoglutaryl-[acp] methyl ester + NADPH + H+ <=> 3-Hydroxyglutaryl-[acp] methyl ester + NADP+ (R10116, EC 1.1.1.100). Catalysed by 3-oxoacyl-[acyl-carrier protein] reductase: ABO_0632, fabG.
4. 3-Hydroxyglutaryl-[acp] methyl ester <=> Enoylglutaryl-[acp] methyl ester. 3-Hydroxyglutaryl-[acp] methyl ester <=> Enoylglutaryl-[acp] methyl ester + H2O (R10117, EC 4.2.1.59). Catalysed by 3-hydroxyacyl-[acyl-carrier-protein] dehydratase: fabZ.
5. Enoylglutaryl-[acp] methyl ester <=> Glutaryl-[acp] methyl ester. Enoylglutaryl-[acp] methyl ester + NADPH + H+ <=> Glutaryl-[acp] methyl ester + NADP+ (R10118, EC 1.3.1.10). Catalysed by enoyl-[acyl-carrier protein] reductase I: fabI.
6. Glutaryl-[acp] methyl ester <=> 3-Ketopimeloyl-[acp] methyl ester. Glutaryl-[acp] methyl ester + Malonyl-[acyl-carrier protein] <=> 3-Ketopimeloyl-[acp] methyl ester + CO2 + Acyl-carrier protein (R10119, EC 2.3.1.179, 2.3.1.41). Catalysed by 3-oxoacyl-[acyl-carrier-protein] synthase I: fabB; 3-oxoacyl-[acyl-carrier-protein] synthase II: fabF.
7. 3-Ketopimeloyl-[acp] methyl ester <=> 3-Hydroxypimeloyl-[acp] methyl ester. 3-Ketopimeloyl-[acp] methyl ester + NADPH + H+ <=> 3-Hydroxypimeloyl-[acp] methyl ester + NADP+ (R10120, EC 1.1.1.100). Catalysed by 3-oxoacyl-[acyl-carrier protein] reductase: ABO_0632, fabG.
8. 3-Hydroxypimeloyl-[acp] methyl ester <=> Enoylpimeloyl-[acp] methyl ester. 3-Hydroxypimeloyl-[acp] methyl ester <=> Enoylpimeloyl-[acp] methyl ester + H2O (R10121, EC 4.2.1.59). Catalysed by 3-hydroxyacyl-[acyl-carrier-protein] dehydratase: fabZ.
9. Enoylpimeloyl-[acp] methyl ester <=> Pimeloyl-[acyl-carrier protein] methyl ester. Enoylpimeloyl-[acp] methyl ester + NADPH + H+ <=> Pimeloyl-[acyl-carrier protein] methyl ester + NADP+ (R10122, EC 1.3.1.10). Catalysed by enoyl-[acyl-carrier protein] reductase I: fabI.
10. Pimeloyl-[acyl-carrier protein] methyl ester <=> Pimeloyl-[acyl-carrier protein]. Pimeloyl-[acyl-carrier protein] methyl ester + H2O <=> Pimeloyl-[acyl-carrier protein] + Methanol (R09725, EC 3.1.1.85). Catalysed by pimeloyl-[acyl-carrier protein] methyl ester esterase: bioH (ABO_2218).

Reaction sequence 11:
1. GTP <=> 2,5-Diamino-6-(5-phospho-D-ribosylamino)pyrimidin-4(3H)-one. GTP + 4 H2O <=> Formate + 2,5-Diamino-6-(5-phospho-D-ribosylamino)pyrimidin-4(3H)-one + 2 Orthophosphate (R00425, EC 3.5.4.25). Catalysed by 3,4-dihydroxy 2-butanone 4-phosphate synthase / GTP cyclohydrolase II: dhbP (ABO_2172).
2. 2,5-Diamino-6-(5-phospho-D-ribosylamino)pyrimidin-4(3H)-one <=> 5-Amino-6-(5'-phosphoribosylamino)uracil. 2,5-Diamino-6-(5-phospho-D-ribosylamino)pyrimidin-4(3H)-one + H2O <=> 5-Amino-6-(5'-phosphoribosylamino)uracil + Ammonia (R03459, EC 3.5.4.26). Catalysed by diaminohydroxyphosphoribosylaminopyrimidine deaminase / 5-amino-6-(5-phosphoribosylamino)uracil reductase: ribD (ABO_2174).
3. 5-Amino-6-(5'-phosphoribosylamino)uracil <=> 5-Amino-6-(5'-phospho-D-ribitylamino)uracil. 5-Amino-6-(5'-phospho-D-ribitylamino)uracil + NADP+ <=> 5-Amino-6-(5'-phosphoribosylamino)uracil + NADPH + H+ (R03458, EC 1.1.1.193). Catalysed by diaminohydroxyphosphoribosylaminopyrimidine deaminase / 5-amino-6-(5-phosphoribosylamino)uracil reductase: ribD.
4. 5-Amino-6-(5'-phospho-D-ribitylamino)uracil <=> 5-Amino-6-(1-D-ribitylamino)uracil. 5-Amino-6-(5'-phospho-D-ribitylamino)uracil + H2O <=> 5-Amino-6-(1-D-ribitylamino)uracil + Orthophosphate (R07280, EC 3.1.3.104). Catalysed by FMN hydrolase / 5-amino-6-(5-phospho-D-ribitylamino)uracil phosphatase: ABO_2335.
5. New starting compound: D-Ribulose 5-phosphate <=> L-3,4-Dihydroxybutan-2-one 4-phosphate. D-Ribulose 5-phosphate <=> L-3,4-Dihydroxybutan-2-one 4-phosphate + Formate (R07281, EC 4.1.99.12). Catalysed by 3,4-dihydroxy 2-butanone 4-phosphate synthase / GTP cyclohydrolase II: dhbP.
6. 5-Amino-6-(1-D-ribitylamino)uracil + L-3,4-Dihydroxybutan-2-one 4-phosphate <=> 6,7-Dimethyl-8-(D-ribityl)lumazine. 5-Amino-6-(1-D-ribitylamino)uracil + L-3,4-Dihydroxybutan-2-one 4-phosphate <=> 6,7-Dimethyl-8-(D-ribityl)lumazine + 2 H2O + Orthophosphate (R04457, EC 2.5.1.78). Catalysed by 6,7-dimethyl-8-ribityllumazine synthase: ribH (ABO_2171).
7. 6,7-Dimethyl-8-(D-ribityl)lumazine <=> Riboflavin. 2 6,7-Dimethyl-8-(D-ribityl)lumazine <=> Riboflavin + 5-Amino-6-(1-D-ribitylamino)uracil (R00066, EC 2.5.1.9). Catalysed by riboflavin synthase: ribE (ABO_2173).
8. Riboflavin <=> FMN. ATP + Riboflavin <=> ADP + FMN (R00549, EC 2.7.1.26). Catalysed by riboflavin kinase / FMN adenylyltransferase: ribF (ABO_0458).
9. FMN <=> FAD. ATP + FMN <=> Diphosphate + FAD (R00161, EC 2.7.7.2). Catalysed by riboflavin kinase / FMN adenylyltransferase: ribF.

Reaction sequence 12 (genes listed for only part of it):
1. 5-Phospho-alpha-D-ribose 1-diphosphate <=> 1-(5-Phospho-D-ribosyl)-ATP. 1-(5-Phospho-D-ribosyl)-ATP + Diphosphate <=> ATP + 5-Phospho-alpha-D-ribose 1-diphosphate (R01071, EC 2.4.2.17). Catalysed by ATP phosphoribosyltransferase: ABO_0561; ATP phosphoribosyltransferase regulatory subunit: ABO_2198.
2. 1-(5-Phospho-D-ribosyl)-ATP <=> Phosphoribosyl-AMP. 1-(5-Phospho-D-ribosyl)-ATP + H2O <=> Phosphoribosyl-AMP + Diphosphate (R04035, EC 3.6.1.31). Catalysed by phosphoribosyl-ATP pyrophosphohydrolase: hisE (ABO_2249).
3. Phosphoribosyl-AMP <=> 5-(5-Phospho-D-ribosylaminoformimino)-1-(5-phosphoribosyl)-imidazole-4-carboxamide. Phosphoribosyl-AMP + H2O <=> 5-(5-Phospho-D-ribosylaminoformimino)-1-(5-phosphoribosyl)-imidazole-4-carboxamide (R04037, EC 3.5.4.19). Catalysed by phosphoribosyl-AMP cyclohydrolase: hisI (ABO_2134).
4. 5-(5-Phospho-D-ribosylaminoformimino)-1-(5-phosphoribosyl)-imidazole-4-carboxamide <=> N-(5'-Phospho-D-1'-ribulosylformimino)-5-amino-1-(5''-phospho-D-ribosyl)-4-imidazolecarboxamide (R04640, EC 5.3.1.16). Catalysed by phosphoribosylformimino-5-aminoimidazole carboxamide ribotide isomerase: hisA (ABO_2279).
5. N-(5'-Phospho-D-1'-ribulosylformimino)-5-amino-1-(5''-phospho-D-ribosyl)-4-imidazolecarboxamide <=> D-erythro-1-(Imidazol-4-yl)glycerol 3-phosphate. N-(5'-Phospho-D-1'-ribulosylformimino)-5-amino-1-(5''-phospho-D-ribosyl)-4-imidazolecarboxamide + L-Glutamine <=> D-erythro-1-(Imidazol-4-yl)glycerol 3-phosphate + 1-(5'-Phosphoribosyl)-5-amino-4-imidazolecarboxamide + L-Glutamate (R04558, EC 4.3.2.10). Catalysed by imidazole glycerol-phosphate synthase subunit HisF: hisF (ABO_2278); imidazole glycerol-phosphate synthase subunit HisH: hisH (ABO_2280).
6. D-erythro-1-(Imidazol-4-yl)glycerol 3-phosphate <=> 3-(Imidazol-4-yl)-2-oxopropyl phosphate. D-erythro-1-(Imidazol-4-yl)glycerol 3-phosphate <=> 3-(Imidazol-4-yl)-2-oxopropyl phosphate + H2O (R03457, EC 4.2.1.19). Catalysed by imidazoleglycerol-phosphate dehydratase: hisB (ABO_2281).
7. 3-(Imidazol-4-yl)-2-oxopropyl phosphate <=> L-Histidinol phosphate. L-Histidinol phosphate + 2-Oxoglutarate <=> 3-(Imidazol-4-yl)-2-oxopropyl phosphate + L-Glutamate (R03243, EC 2.6.1.9). Catalysed by histidinol-phosphate aminotransferase: hisC-1 (ABO_0563), hisC-2 (ABO_1748).
8. L-Histidinol phosphate <=> L-Histidinol. Reaction R03013. No gene is listed for this step.
9. L-Histidinol <=> L-Histidinal. L-Histidinol + NAD+ <=> L-Histidinal + NADH + H+ (R03012, EC 1.1.1.23). Catalysed by histidinol dehydrogenase: ABO_0562.
10. L-Histidinal <=> L-Histidine. L-Histidinal + H2O + NAD+ <=> L-Histidine + NADH + H+ (R01163, EC 1.1.1.23). Catalysed by histidinol dehydrogenase: ABO_0562.

Reaction sequence 13:
1. Chorismate <=> 4-Hydroxybenzoate. 4-Hydroxybenzoate + Pyruvate <=> Chorismate (R01302, EC 4.1.3.40). Catalysed by chorismate lyase: pabA (ABO_0164).
2. 4-Hydroxybenzoate + all-trans-Polyprenyl diphosphate <=> 4-Hydroxy-3-polyprenylbenzoate. all-trans-Polyprenyl diphosphate + 4-Hydroxybenzoate <=> 4-Hydroxy-3-polyprenylbenzoate + Diphosphate (R05000, EC 2.5.1.39). Catalysed by 4-hydroxybenzoate polyprenyltransferase: ubiA (ABO_0165).
3. 4-Hydroxy-3-polyprenylbenzoate <=> 2-Polyprenylphenol. 2-Polyprenylphenol + CO2 <=> 4-Hydroxy-3-polyprenylbenzoate (R04985, EC 4.1.1.98). Catalysed by 4-hydroxy-3-polyprenylbenzoate decarboxylase: ABO_2465; flavin prenyltransferase: ABO_1972.
4. 2-Polyprenylphenol <=> 2-Polyprenyl-6-hydroxyphenol. 2-Polyprenylphenol + NADPH + H+ + Oxygen <=> 2-Polyprenyl-6-hydroxyphenol + NADP+ + H2O (R08768, EC 1.14.13.240). Catalysed by 2-polyprenylphenol 6-hydroxylase: ABO_2598.
5. 2-Polyprenyl-6-hydroxyphenol <=> 2-Polyprenyl-6-methoxyphenol. 2-Polyprenyl-6-hydroxyphenol + S-Adenosyl-L-methionine <=> 2-Polyprenyl-6-methoxyphenol + S-Adenosyl-L-homocysteine (R08769, EC 2.1.1.222). Catalysed by 2-polyprenyl-6-hydroxyphenyl methylase / 3-demethylubiquinone-9 3-methyltransferase: ubiG (ABO_1753).
6. 2-Polyprenyl-6-methoxyphenol <=> 2-Methoxy-6-all-trans-polyprenyl-1,4-benzoquinol. 2-Polyprenyl-6-methoxyphenol + Oxygen <=> 2-Methoxy-6-all-trans-polyprenyl-1,4-benzoquinol + H2O (R12658, EC 1.14.13.-). Catalysed by 2-octaprenyl-6-methoxyphenol hydroxylase: ABO_2599.
7. 2-Methoxy-6-all-trans-polyprenyl-1,4-benzoquinol <=> 5-Methoxy-2-methyl-3-(all-trans-polyprenyl)benzene-1,4-diol. S-Adenosyl-L-methionine + 2-Methoxy-6-all-trans-polyprenyl-1,4-benzoquinol <=> S-Adenosyl-L-homocysteine + 5-Methoxy-2-methyl-3-(all-trans-polyprenyl)benzene-1,4-diol (R09737, EC 2.1.1.201). Catalysed by demethylmenaquinone methyltransferase / 2-methoxy-6-polyprenyl-1,4-benzoquinol methylase: ubiE (ABO_2246).
8. 5-Methoxy-2-methyl-3-(all-trans-polyprenyl)benzene-1,4-diol <=> 3-Demethylubiquinol. 5-Methoxy-2-methyl-3-(all-trans-polyprenyl)benzene-1,4-diol + Reduced acceptor + Oxygen <=> 3-Demethylubiquinol + Acceptor + H2O (R12067, EC 1.14.99.60). Catalysed by 3-demethoxyubiquinol 3-hydroxylase: ABO_2020.
9. 3-Demethylubiquinol <=> Ubiquinol. S-Adenosyl-L-methionine + 3-Demethylubiquinol <=> S-Adenosyl-L-homocysteine + Ubiquinol (R12657, EC 2.1.1.64). Catalysed by 2-polyprenyl-6-hydroxyphenyl methylase / 3-demethylubiquinone-9 3-methyltransferase: ubiG.

Reaction sequence 14:
1. Oxaloacetate + Propanoyl-CoA <=> 2-Methylcitrate. 2-Methylcitrate + CoA <=> Propanoyl-CoA + Oxaloacetate + H2O (R00931, EC 2.3.3.5). Catalysed by 2-methylcitrate synthase: prpC.
2. 2-Methylcitrate <=> 2-Methyl-trans-aconitate. 2-Methylcitrate <=> 2-Methyl-trans-aconitate + H2O (R11263, EC 4.2.1.117). Catalysed by 2-methylcitrate dehydratase (2-methyl-trans-aconitate forming): acna (ABO_1431).
3. 2-Methyl-trans-aconitate <=> (Z)-But-2-ene-1,2,3-tricarboxylate (R11264, EC 5.3.3.-). Catalysed by 2-methylaconitate isomerase: ABO_1430.
* Alternative to steps 2-3: 2-Methylcitrate <=> (Z)-But-2-ene-1,2,3-tricarboxylate. 2-Methylcitrate <=> (Z)-But-2-ene-1,2,3-tricarboxylate + H2O (R04424, EC 4.2.1.79). Catalysed by 2-methylcitrate dehydratase: prpD (ABO_1429).
4. (Z)-But-2-ene-1,2,3-tricarboxylate <=> (2S,3R)-3-Hydroxybutane-1,2,3-tricarboxylate. (2S,3R)-3-Hydroxybutane-1,2,3-tricarboxylate <=> (Z)-But-2-ene-1,2,3-tricarboxylate + H2O (R04425, EC 4.2.1.99). Catalysed by aconitate hydratase 2 / 2-methylisocitrate dehydratase: acnB; aconitate hydratase A / 2-methylisocitrate dehydratase: acnA.
5. (2S,3R)-3-Hydroxybutane-1,2,3-tricarboxylate <=> Succinate. (2S,3R)-3-Hydroxybutane-1,2,3-tricarboxylate <=> Pyruvate + Succinate (R00409, EC 4.1.3.30). Catalysed by isocitrate/methylisocitrate lyase: aceA (ABO_2741); methylisocitrate lyase: prpB (ABO_1433).
6. Succinate <=> Fumarate. Reaction R02164 (sdhA, sdhB, sdhC, sdhD), as in step 8 of reaction sequence 3.
7. Fumarate <=> (S)-Malate. Reaction R01082 (fumA, ABO_2749), as in step 9 of reaction sequence 3.
8. (S)-Malate <=> Oxaloacetate. Reaction R00342 (mdh), as in step 10 of reaction sequence 3.

Reaction sequence 15:
1. ADP <=> dADP. dADP + Thioredoxin disulfide + H2O <=> Thioredoxin + ADP (R02017, EC 1.17.4.1). Catalysed by ribonucleoside-diphosphate reductase alpha chain: nrdA (ABO_0711); ribonucleoside-diphosphate reductase beta chain: nrdB (ABO_0710).
2. dADP <=> dATP. ATP + dADP <=> ADP + dATP (R01137, EC 2.7.4.6). Catalysed by nucleoside-diphosphate kinase: ndk (ABO_1864).
3. New starting compound: GDP <=> dGDP. dGDP + Thioredoxin disulfide + H2O <=> GDP + Thioredoxin (R02019, EC 1.17.4.1). Catalysed by ribonucleoside-diphosphate reductase alpha chain: nrdA; ribonucleoside-diphosphate reductase beta chain: nrdB.
4. dGDP <=> dGTP. ATP + dGDP <=> ADP + dGTP (R01857, EC 2.7.4.6). Catalysed by nucleoside-diphosphate kinase: ndk.
5. New starting compound: CDP <=> dCDP. dCDP + Thioredoxin disulfide + H2O <=> Thioredoxin + CDP (R02024, EC 1.17.4.1). Catalysed by ribonucleoside-diphosphate reductase alpha chain: nrdA; ribonucleoside-diphosphate reductase beta chain: nrdB.
6. dCDP <=> dCTP. ATP + dCDP <=> ADP + dCTP (R02326, EC 2.7.4.6). Catalysed by nucleoside-diphosphate kinase: ndk.
7. New starting compound: UDP <=> dUDP. dUDP + Thioredoxin disulfide + H2O <=> Thioredoxin + UDP (R02018, EC 1.17.4.1). Catalysed by ribonucleoside-diphosphate reductase alpha chain: nrdA; ribonucleoside-diphosphate reductase beta chain: nrdB.
8. dUDP <=> dUTP. ATP + dUDP <=> ADP + dUTP (R02331, EC 2.7.4.6). Catalysed by nucleoside-diphosphate kinase: ndk.

Reaction sequence 16:
1. L-Glutamyl-tRNA(Glu) <=> (S)-4-Amino-5-oxopentanoate. Reaction R04109 (hemA), as in step 2 of reaction sequence 7.
2. (S)-4-Amino-5-oxopentanoate <=> 5-Aminolevulinate. Reaction R02272 (hemL), as in step 3 of reaction sequence 7.
3. 5-Aminolevulinate <=> Porphobilinogen. Reaction R00036 (hemB), as in step 4 of reaction sequence 7.
4. Porphobilinogen <=> Hydroxymethylbilane. Reaction R00084 (hemC), as in step 5 of reaction sequence 7.
5. Hydroxymethylbilane <=> Uroporphyrinogen III. Reaction R03165 (hemD), as in step 6 of reaction sequence 7.
6. Uroporphyrinogen III <=> Precorrin 2. 2 S-Adenosyl-L-methionine + Uroporphyrinogen III <=> 2 S-Adenosyl-L-homocysteine + Precorrin 2 (R03194, EC 2.1.1.107). Catalysed by uroporphyrin-III C-methyltransferase / precorrin-2 dehydrogenase / sirohydrochlorin ferrochelatase: cysG (ABO_1295); uroporphyrin-III C-methyltransferase: hemX (ABO_2320).
7. Precorrin 2 <=> Sirohydrochlorin. Precorrin 2 + NAD+ <=> Sirohydrochlorin + NADH + H+ (R03947, EC 1.3.1.76). Catalysed by uroporphyrin-III C-methyltransferase / precorrin-2 dehydrogenase / sirohydrochlorin ferrochelatase: cysG.
8. Sirohydrochlorin <=> Siroheme. Siroheme + 2 H+ <=> Fe2+ + Sirohydrochlorin (R02864, EC 4.99.1.4). Catalysed by uroporphyrin-III C-methyltransferase / precorrin-2 dehydrogenase / sirohydrochlorin ferrochelatase: cysG.

Reaction sequence 17:
1. Phosphoenolpyruvate + D-Erythrose 4-phosphate <=> 2-Dehydro-3-deoxy-D-arabino-heptonate 7-phosphate. Phosphoenolpyruvate + D-Erythrose 4-phosphate + H2O <=> 2-Dehydro-3-deoxy-D-arabino-heptonate 7-phosphate + Orthophosphate (R01826, EC 2.5.1.54). Catalysed by 3-deoxy-7-phosphoheptulonate synthase: aroF-2 (ABO_0953), aroF-1 (ABO_1092).
2. 2-Dehydro-3-deoxy-D-arabino-heptonate 7-phosphate <=> 3-Dehydroquinate. 2-Dehydro-3-deoxy-D-arabino-heptonate 7-phosphate <=> 3-Dehydroquinate + Orthophosphate (R03083, EC 4.2.3.4). Catalysed by 3-dehydroquinate synthase: aroB (ABO_2231).
3. 3-Dehydroquinate <=> 3-Dehydroshikimate. 3-Dehydroquinate <=> 3-Dehydroshikimate + H2O (R03084, EC 4.2.1.10). Catalysed by 3-dehydroquinate dehydratase II: aroQ (ABO_2008).
4. 3-Dehydroshikimate <=> Shikimate. Shikimate + NADP+ <=> 3-Dehydroshikimate + NADPH + H+ (R02413, EC 1.1.1.25). Catalysed by shikimate dehydrogenase: aroE (ABO_0136).
5. Shikimate <=> Shikimate 3-phosphate. ATP + Shikimate <=> ADP + Shikimate 3-phosphate (R02412, EC 2.7.1.71). Catalysed by shikimate kinase: aroK (ABO_2232).
6. Shikimate 3-phosphate <=> 5-O-(1-Carboxyvinyl)-3-phosphoshikimate. Phosphoenolpyruvate + Shikimate 3-phosphate <=> Orthophosphate + 5-O-(1-Carboxyvinyl)-3-phosphoshikimate (R03460, EC 2.5.1.19). Catalysed by cyclohexadieny/prephenate dehydrogenase / 3-phosphoshikimate 1-carboxyvinyltransferase: tyrA_aroF (ABO_1747).
7. 5-O-(1-Carboxyvinyl)-3-phosphoshikimate <=> Chorismate. 5-O-(1-Carboxyvinyl)-3-phosphoshikimate <=> Chorismate + Orthophosphate (R01714, EC 4.2.3.5). Catalysed by chorismate synthase: aroC (ABO_1473).

Reaction sequence 18:
1. D-Fructose 6-phosphate <=> D-Glucosamine 6-phosphate. L-Glutamine + D-Fructose 6-phosphate <=> L-Glutamate + D-Glucosamine 6-phosphate (R00768, EC 2.6.1.16). Catalysed by glutamine---fructose-6-phosphate transaminase (isomerizing): glmS (ABO_2723).
2. D-Glucosamine 6-phosphate <=> alpha-D-Glucosamine 1-phosphate. alpha-D-Glucosamine 1-phosphate <=> D-Glucosamine 6-phosphate (R02060, EC 5.4.2.10). Catalysed by phosphoglucosamine mutase: glmM (ABO_0324).
3. alpha-D-Glucosamine 1-phosphate <=> N-Acetyl-alpha-D-glucosamine 1-phosphate. Acetyl-CoA + alpha-D-Glucosamine 1-phosphate <=> CoA + N-Acetyl-alpha-D-glucosamine 1-phosphate (R05332, EC 2.3.1.157). Catalysed by bifunctional UDP-N-acetylglucosamine pyrophosphorylase / glucosamine-1-phosphate N-acetyltransferase: glmU (ABO_2724).
4. N-Acetyl-alpha-D-glucosamine 1-phosphate <=> UDP-N-acetyl-alpha-D-glucosamine. UTP + N-Acetyl-alpha-D-glucosamine 1-phosphate <=> Diphosphate + UDP-N-acetyl-alpha-D-glucosamine (R00416, EC 2.7.7.23). Catalysed by bifunctional UDP-N-acetylglucosamine pyrophosphorylase / glucosamine-1-phosphate N-acetyltransferase: glmU.
5. UDP-N-acetyl-alpha-D-glucosamine <=> UDP-N-acetyl-3-(1-carboxyvinyl)-D-glucosamine. Phosphoenolpyruvate + UDP-N-acetyl-alpha-D-glucosamine <=> UDP-N-acetyl-3-(1-carboxyvinyl)-D-glucosamine + Orthophosphate (R00660, EC 2.5.1.7). Catalysed by UDP-N-acetylglucosamine 1-carboxyvinyltransferase: murA (ABO_0560).
6. UDP-N-acetyl-3-(1-carboxyvinyl)-D-glucosamine <=> UDP-N-acetylmuramate. UDP-N-acetylmuramate + NAD+ <=> UDP-N-acetyl-3-(1-carboxyvinyl)-D-glucosamine + NADH + H+ (R03191, EC 1.3.1.98). Catalysed by UDP-N-acetylmuramate dehydrogenase: murB (ABO_1059). Alternatively: UDP-N-acetylmuramate + NADP+ <=> UDP-N-acetyl-3-(1-carboxyvinyl)-D-glucosamine + NADPH + H+ (R03192, EC 1.3.1.98). Catalysed by UDP-N-acetylmuramate dehydrogenase: murB.

Reaction sequence 19:
1. Chorismate <=> Anthranilate. Chorismate + Ammonia <=> Anthranilate + Pyruvate + H2O (R00985, EC 4.1.3.27). Catalysed by anthranilate synthase component I: trpE (ABO_2027); anthranilate synthase component II: trpG (ABO_2026). Alternatively: Chorismate + L-Glutamine <=> Anthranilate + Pyruvate + L-Glutamate (R00986, EC 4.1.3.27). Catalysed by anthranilate synthase component I: trpE; anthranilate synthase component II: trpG.
2. Anthranilate <=> N-(5-Phospho-D-ribosyl)anthranilate. N-(5-Phospho-D-ribosyl)anthranilate + Diphosphate <=> Anthranilate + 5-Phospho-alpha-D-ribose 1-diphosphate (R01073, EC 2.4.2.18). Catalysed by anthranilate phosphoribosyltransferase: trpD (ABO_2025).
3. N-(5-Phospho-D-ribosyl)anthranilate <=> 1-(2-Carboxyphenylamino)-1-deoxy-D-ribulose 5-phosphate (R03509, EC 5.3.1.24). Catalysed by phosphoribosylanthranilate isomerase: trpF (ABO_1462).
4. 1-(2-Carboxyphenylamino)-1-deoxy-D-ribulose 5-phosphate <=> Indoleglycerol phosphate. 1-(2-Carboxyphenylamino)-1-deoxy-D-ribulose 5-phosphate <=> Indoleglycerol phosphate + CO2 + H2O (R03508, EC 4.1.1.48). Catalysed by indole-3-glycerol phosphate synthase: trpC (ABO_2024).
5. Indoleglycerol phosphate <=> L-Tryptophan. L-Serine + Indoleglycerol phosphate <=> L-Tryptophan + D-Glyceraldehyde 3-phosphate + H2O (R02722, EC 4.2.1.20). Catalysed by tryptophan synthase alpha chain: trpA (ABO_1460); tryptophan synthase beta chain: trpB (ABO_1461).

Reaction sequence 20:
1. Acetyl-CoA + Oxaloacetate <=> Citrate. Reaction R00351 (gltA, prpC), as in step 1 of reaction sequence 3.
2. Citrate <=> cis-Aconitate. Reaction R01325 (acnB, acnA), as in step 2 of reaction sequence 3.
3. cis-Aconitate <=> Isocitrate. Reaction R01900 (acnB, acnA), as in step 2 of reaction sequence 3.

Name of this pathway: Metabolic pathways - Alcanivorax borkumensis
KEGG pathway abo01100
